Microbial metabolism in diverse environments - Escherichia coli NA114 (UPEC) (part 2 of 2)
KEGG pathway ena01120
Organism: Escherichia coli NA114 (UPEC) (Prokaryotes > Bacteria > Enterobacteria > Escherichia)
Projected from a reference pathway through KEGG orthologs, so not all of it need apply to this organism.

[Further reactions]
- L-Glutamate <=> 4-Aminobutanoate. L-Glutamate <=> 4-Aminobutanoate + CO2 (R00261, EC 4.1.1.15). Catalysed by glutamate decarboxylase: gadA (ECNA114_3664).
- 4-Aminobutanoate <=> Succinate semialdehyde. 4-Aminobutanoate + 2-Oxoglutarate <=> Succinate semialdehyde + L-Glutamate (R01648, EC 2.6.1.19). Catalysed by 4-aminobutyrate aminotransferase / (S)-3-amino-2-methylpropionate transaminase / 5-aminovalerate transaminase: gabT.
- L-Glutamate <=> L-Glutamyl-tRNA(Glu). tRNA(Glu) + L-Glutamate + ATP <=> L-Glutamyl-tRNA(Glu) + Diphosphate + AMP (R05578, EC 6.1.1.17). Catalysed by glutamyl-tRNA synthetase: gltX (ECNA114_2478).
- L-Glutamyl-tRNA(Glu) <=> (S)-4-Amino-5-oxopentanoate. L-Glutamyl-tRNA(Glu) + NADPH + H+ <=> (S)-4-Amino-5-oxopentanoate + tRNA(Glu) + NADP+ (R04109, EC 1.2.1.70). Catalysed by glutamyl-tRNA reductase: hemA (ECNA114_1375).
- (S)-4-Amino-5-oxopentanoate <=> 5-Aminolevulinate. 5-Aminolevulinate <=> (S)-4-Amino-5-oxopentanoate (R02272, EC 5.4.3.8). Catalysed by glutamate-1-semialdehyde 2,1-aminomutase: hemL (ECNA114_0145).
- 5-Aminolevulinate <=> Porphobilinogen. 2 5-Aminolevulinate <=> Porphobilinogen + 2 H2O (R00036, EC 4.2.1.24). Catalysed by porphobilinogen synthase: ECNA114_0346.
- Porphobilinogen <=> Hydroxymethylbilane. 4 Porphobilinogen + H2O <=> Hydroxymethylbilane + 4 Ammonia (R00084, EC 2.5.1.61). Catalysed by hydroxymethylbilane synthase: hemD (ECNA114_3941).
- Hydroxymethylbilane <=> Uroporphyrinogen III. Hydroxymethylbilane <=> Uroporphyrinogen III + H2O (R03165, EC 4.2.1.75). Catalysed by uroporphyrinogen-III synthase: hemX2 (ECNA114_3940).
- Uroporphyrinogen III <=> Precorrin 2. 2 S-Adenosyl-L-methionine + Uroporphyrinogen III <=> 2 S-Adenosyl-L-homocysteine + Precorrin 2 (R03194, EC 2.1.1.107). Catalysed by uroporphyrin-III C-methyltransferase / precorrin-2 dehydrogenase / sirohydrochlorin ferrochelatase: cysG (ECNA114_3470); uroporphyrin-III C-methyltransferase: hemX1 (ECNA114_3939).
- Precorrin 2 <=> Sirohydrochlorin. Precorrin 2 + NAD+ <=> Sirohydrochlorin + NADH + H+ (R03947, EC 1.3.1.76). Catalysed by uroporphyrin-III C-methyltransferase / precorrin-2 dehydrogenase / sirohydrochlorin ferrochelatase: cysG.
- Isocitrate <=> Glyoxylate. Isocitrate <=> Succinate + Glyoxylate (R00479, EC 4.1.3.1). Catalysed by isocitrate/methylisocitrate lyase: aceA.
- 3-Phospho-D-glycerate <=> 3-Phosphonooxypyruvate. 3-Phospho-D-glycerate + NAD+ <=> 3-Phosphonooxypyruvate + NADH + H+ (R01513, EC 1.1.1.95). Catalysed by D-3-phosphoglycerate dehydrogenase / 2-oxoglutarate reductase: serA (ECNA114_2955).
- Glycerone phosphate <=> Methylglyoxal. Glycerone phosphate <=> Methylglyoxal + Orthophosphate (R01016, EC 4.2.3.3). Catalysed by methylglyoxal synthase: mqsA (ECNA114_1042).
- D-Ribose 5-phosphate <=> 5-Phospho-alpha-D-ribose 1-diphosphate. ATP + D-Ribose 5-phosphate <=> AMP + 5-Phospho-alpha-D-ribose 1-diphosphate (R01049, EC 2.7.6.1). Catalysed by ribose-phosphate pyrophosphokinase: prsA (ECNA114_1372).
- L-Lysine <=> N6-Hydroxy-L-lysine. L-Lysine + Oxygen + NADPH + H+ <=> N6-Hydroxy-L-lysine + NADP+ + H2O (R00448, EC 1.14.13.59). Catalysed by lysine N6-hydroxylase: iucD (ECNA114_4698).
- N6-Hydroxy-L-lysine <=> N6-Acetyl-N6-hydroxy-L-lysine. Acetyl-CoA + N6-Hydroxy-L-lysine <=> CoA + N6-Acetyl-N6-hydroxy-L-lysine (R03168, EC 2.3.1.102). Catalysed by acetyl CoA:N6-hydroxylysine acetyl transferase: iucB (ECNA114_4700).
- N6-Acetyl-N6-hydroxy-L-lysine <=> N2-Citryl-N6-acetyl-N6-hydroxy-L-lysine. Citrate + N6-Acetyl-N6-hydroxy-L-lysine + ATP <=> N2-Citryl-N6-acetyl-N6-hydroxy-L-lysine + AMP + Diphosphate (R10090, EC 6.3.2.38). Catalysed by N2-citryl-N6-acetyl-N6-hydroxylysine synthase: iucA (ECNA114_4701).
- N2-Citryl-N6-acetyl-N6-hydroxy-L-lysine <=> Aerobactin. N2-Citryl-N6-acetyl-N6-hydroxy-L-lysine + N6-Acetyl-N6-hydroxy-L-lysine + ATP <=> Aerobactin + AMP + Diphosphate (R10091, EC 6.3.2.39). Catalysed by aerobactin synthase: iuvC (ECNA114_4699).
- L-Serine <=> O-Acetyl-L-serine. L-Serine + Acetyl-CoA <=> O-Acetyl-L-serine + CoA (R00586, EC 2.3.1.30). Catalysed by serine O-acetyltransferase: cysE (ECNA114_3760).
- Hydrogen sulfide + O-Acetyl-L-serine <=> Acetate + L-Cysteine. O-Acetyl-L-serine + Hydrogen sulfide <=> L-Cysteine + Acetate (R00897, EC 2.5.1.47). Catalysed by cysteine synthase: cysK (ECNA114_2491).
- L-Serine <=> 5,10-Methylenetetrahydromethanopterin. L-Serine + 5,6,7,8-Tetrahydromethanopterin <=> 5,10-Methylenetetrahydromethanopterin + Glycine + H2O (R09099, EC 2.1.2.1). Catalysed by glycine hydroxymethyltransferase: glyA.
- 2-Phospho-D-glycerate <=> 3-Phospho-D-glycerate (R01518, EC 5.4.2.11, 5.4.2.12). Catalysed by 2,3-bisphosphoglycerate-dependent phosphoglycerate mutase: gpmA (ECNA114_0685); 2,3-bisphosphoglycerate-independent phosphoglycerate mutase: gpmI (ECNA114_3766); 2,3-bisphosphoglycerate-dependent phosphoglycerate mutase: gpmB (ECNA114_4638).
- alpha-D-Glucose 6-phosphate <=> beta-D-Fructose 6-phosphate (R02740, EC 5.3.1.9). Catalysed by glucose-6-phosphate isomerase: pgi.
- 4-Hydroxybenzoate <=> Phenol. 4-Hydroxybenzoate <=> Phenol + CO2 (R01238, EC 4.1.1.61). Catalysed by flavin prenyltransferase: ubiX (ECNA114_2401).
- Formate <=> CO2. Formate + NAD+ <=> H+ + CO2 + NADH (R00519, EC 1.17.1.9). Catalysed by formate dehydrogenase major subunit: fdoG1 (ECNA114_3994), fdoG2 (ECNA114_39941); formate dehydrogenase iron-sulfur subunit: fdoH (ECNA114_3993); formate dehydrogenase subunit gamma: fdoI (ECNA114_3992).
- S-(Hydroxymethyl)glutathione <=> S-Formylglutathione. S-(Hydroxymethyl)glutathione + NAD+ <=> S-Formylglutathione + NADH + H+ (R06983, EC 1.1.1.284). Catalysed by S-(hydroxymethyl)glutathione dehydrogenase / alcohol dehydrogenase: adhC (ECNA114_0339).
- S-Formylglutathione <=> Formate. S-Formylglutathione + H2O <=> Formate + Glutathione (R00527, EC 3.1.2.12). Catalysed by S-formylglutathione hydrolase: yaiM1 (ECNA114_0338), yaiM (ECNA114_2245).
- D-Gluconic acid <=> 6-Phospho-D-gluconate. ATP + D-Gluconic acid <=> ADP + 6-Phospho-D-gluconate (R01737, EC 2.7.1.12). Catalysed by gluconokinase: gntK (ECNA114_3548).
- D-Gluconic acid <=> 2-Keto-D-gluconic acid. D-Gluconic acid + NADP+ <=> 2-Keto-D-gluconic acid + NADPH + H+ (R01739, EC 1.1.1.215). Catalysed by glyoxylate/hydroxypyruvate/2-ketogluconate reductase: tkrA.
- 2-Dehydro-3-deoxy-D-gluconate <=> (4S)-4,6-Dihydroxy-2,5-dioxohexanoate. 2-Dehydro-3-deoxy-D-gluconate + NAD+ <=> (4S)-4,6-Dihydroxy-2,5-dioxohexanoate + NADH + H+ (R01542, EC 1.1.1.127). Catalysed by 2-dehydro-3-deoxy-D-gluconate 5-dehydrogenase: kduD (ECNA114_2902).
- L-Aspartate 4-semialdehyde <=> (2S,4S)-4-Hydroxy-2,3,4,5-tetrahydrodipicolinate. L-Aspartate 4-semialdehyde + Pyruvate <=> (2S,4S)-4-Hydroxy-2,3,4,5-tetrahydrodipicolinate + H2O (R10147, EC 4.3.3.7). Catalysed by 4-hydroxy-tetrahydrodipicolinate synthase: ECNA114_0055, ECNA114_0614, dapA (ECNA114_2563).
- 3-Hydroxypimeloyl-CoA <=> 3-Oxopimeloyl-CoA. 3-Hydroxypimeloyl-CoA + NAD+ <=> 3-Oxopimeloyl-CoA + NADH + H+ (R05305, EC 1.1.1.35). Catalysed by 3-hydroxyacyl-CoA dehydrogenase / enoyl-CoA hydratase / 3-hydroxybutyryl-CoA epimerase: ECNA114_2432; 3-hydroxyacyl-CoA dehydrogenase / enoyl-CoA hydratase / 3-hydroxybutyryl-CoA epimerase / enoyl-CoA isomerase: fadB.
- 3-Oxopimeloyl-CoA <=> Glutaryl-CoA. 3-Oxopimeloyl-CoA + CoA <=> Glutaryl-CoA + Acetyl-CoA (R05586, EC 2.3.1.16). Catalysed by acetyl-CoA acyltransferase: ECNA114_2433, fadA.
- Xanthine <=> Urate. Xanthine + NAD+ + H2O <=> Urate + NADH + H+ (R02103, EC 1.17.1.4). Catalysed by xanthine dehydrogenase molybdenum-binding subunit: ECNA114_2907; xanthine dehydrogenase FAD-binding subunit: ygeT (ECNA114_2908); xanthine dehydrogenase iron-sulfur-binding subunit: ECNA114_2909.
- 5-Hydroxyisourate <=> 5-Hydroxy-2-oxo-4-ureido-2,5-dihydro-1H-imidazole-5-carboxylate. 5-Hydroxyisourate + H2O <=> 5-Hydroxy-2-oxo-4-ureido-2,5-dihydro-1H-imidazole-5-carboxylate (R06601, EC 3.5.2.17). Catalysed by 5-hydroxyisourate hydrolase: ECNA114_1916.
- (S)-Allantoin <=> Allantoate. (S)-Allantoin + H2O <=> Allantoate (R02425, EC 3.5.2.5). Catalysed by allantoinase: ybbX (ECNA114_0489).
- Ammonia <=> L-Glutamine. ATP + L-Glutamate + Ammonia <=> ADP + Orthophosphate + L-Glutamine (R00253, EC 6.3.1.2). Catalysed by glutamine synthetase: glnA (ECNA114_3970).
- (S)-Ureidoglycolate <=> Oxalureate. (S)-Ureidoglycolate + NAD+ <=> Oxalureate + NADH + H+ (R02935, EC 1.1.1.350). Catalysed by ureidoglycolate dehydrogenase (NAD+): allD (ECNA114_0494).
- (S)-Ureidoglycolate <=> Oxalureate. (S)-Ureidoglycolate + NADP+ <=> Oxalureate + NADPH + H+ (R02936, EC 1.1.1.154). Catalysed by ureidoglycolate dehydrogenase (NAD+): allD.
- Allantoate <=> (S)-Ureidoglycine. Allantoate + H2O <=> (S)-Ureidoglycine + Ammonia + CO2 (R02423, EC 3.5.3.9). Catalysed by allantoate deiminase: ylbB (ECNA114_0493).
- (S)-Ureidoglycine <=> (S)-Ureidoglycolate. (S)-Ureidoglycine + H2O <=> (S)-Ureidoglycolate + Ammonia (R05554, EC 3.5.3.26). Catalysed by (S)-ureidoglycine aminohydrolase: ylbA (ECNA114_0492).
- Dimethyl sulfide <=> Dimethyl sulfoxide. Dimethyl sulfide + Menaquinone + H2O <=> Dimethyl sulfoxide + Menaquinol (R09501, EC 1.8.5.3). Catalysed by anaerobic dimethyl sulfoxide reductase subunit A: dmsA (ECNA114_0928); anaerobic dimethyl sulfoxide reductase subunit B: dmsB1 (ECNA114_0929); anaerobic dimethyl sulfoxide reductase subunit C: dmsC (ECNA114_0930).
- 3'-Phosphoadenylyl sulfate <=> Adenylyl sulfate. 3'-Phosphoadenylyl sulfate + H2O <=> Adenylyl sulfate + Orthophosphate (R00508, EC 3.1.3.7). Catalysed by 3'(2'), 5'-bisphosphate nucleotidase: cysQ (ECNA114_4437).
- O-Succinyl-L-homoserine + Hydrogen sulfide <=> L-Homocysteine + Succinate (R01288, EC 2.5.1.48). Catalysed by cystathionine gamma-synthase: metB (ECNA114_4078).
- Thiosulfate <=> Sulfite. Thiosulfate + Cyanide ion <=> Sulfite + Thiocyanate (R01931, EC 2.8.1.1). Catalysed by thiosulfate/3-mercaptopyruvate sulfurtransferase: sseA (ECNA114_2599); thiosulfate sulfurtransferase: glpE (ECNA114_3532); thiosulfate sulfurtransferase: pspE (ECNA114_1497).
- Thiosulfate <=> Hydrogen sulfide. Thiosulfate + Menaquinol <=> Sulfite + Hydrogen sulfide + Menaquinone (R10149, EC 1.8.5.5). Catalysed by thiosulfate reductase cytochrome b subunit: ydhU (ECNA114_1716).
- Carbamoyl phosphate <=> Ammonia + CO2. ATP + Ammonia + HCO3- <=> ADP + Carbamoyl phosphate + H2O (R00150, EC 2.7.2.2). Catalysed by carbamate kinase: ECNA114_0313, arcC (ECNA114_0497), yqeA (ECNA114_2915), ECNA114_4129.
- D-Glucose 1-phosphate <=> UDP-glucose. UTP + D-Glucose 1-phosphate <=> Diphosphate + UDP-glucose (R00289, EC 2.7.7.9). Catalysed by UTP--glucose-1-phosphate uridylyltransferase: galU (ECNA114_1406), galU1 (ECNA114_2140).
- UDP-glucose <=> UDP-glucuronate. UDP-glucose + H2O + 2 NAD+ <=> UDP-glucuronate + 2 NADH + 2 H+ (R00286, EC 1.1.1.22). Catalysed by UDPglucose 6-dehydrogenase: ECNA114_0878.
- O-Phospho-L-serine <=> L-Serine. O-Phospho-L-serine + H2O <=> L-Serine + Orthophosphate (R00582, EC 3.1.3.3). Catalysed by phosphoserine phosphatase: serB (ECNA114_4629).
- (R)-Lactate <=> Pyruvate. (R)-Lactate + NAD+ <=> Pyruvate + NADH + H+ (R00704, EC 1.1.1.28). Catalysed by D-lactate dehydrogenase (quinone): dld (ECNA114_2224); D-lactate dehydrogenase: ldhA (ECNA114_1544).
- Ethanol <=> Acetaldehyde. Ethanol + NADP+ <=> Acetaldehyde + NADPH + H+ (R00746, EC 1.1.1.2). Catalysed by alcohol/geraniol dehydrogenase (NADP+): yjgB (ECNA114_4488); alcohol dehydrogenase (NADP+): yahK (ECNA114_0315).
- Ethanol <=> Acetaldehyde. Ethanol + NAD+ <=> Acetaldehyde + NADH + H+ (R00754, EC 1.1.1.1). Catalysed by S-(hydroxymethyl)glutathione dehydrogenase / alcohol dehydrogenase: adhC; alcohol dehydrogenase: eutG (ECNA114_2519); acetaldehyde dehydrogenase / alcohol dehydrogenase: adhE; alcohol dehydrogenase, propanol-preferring: adhP (ECNA114_3652); alcohol dehydrogenase: yiaY (ECNA114_3742).
- D-Fructose 1-phosphate <=> Glycerone phosphate. D-Fructose 1-phosphate <=> Glycerone phosphate + D-Glyceraldehyde (R02568, EC 4.1.2.13). Catalysed by fructose-bisphosphate aldolase, class II: fba, ECNA114_3802, ECNA114_3803; fructose-bisphosphate aldolase, class I: ECNA114_2188.
- D-Glucose 1-phosphate <=> alpha-D-Glucose. D-Glucose 1-phosphate + H2O <=> alpha-D-Glucose + Orthophosphate (R00947, EC 3.1.3.10). Catalysed by glucose-1-phosphatase: ECNA114_1073; glucose-1-phosphatase: yihX (ECNA114_3981).
- alpha-D-Glucose <=> beta-D-Glucose (R01602, EC 5.1.3.3). Catalysed by aldose 1-epimerase: galM (ECNA114_0686), yphB (ECNA114_2617), ECNA114_3980.
- beta-D-Glucose <=> beta-D-Glucose 6-phosphate. ATP + beta-D-Glucose <=> ADP + beta-D-Glucose 6-phosphate (R01600, EC 2.7.1.2). Catalysed by glucokinase: glk (ECNA114_2470).
- alpha-D-Glucose <=> alpha-D-Glucose 6-phosphate. ATP + alpha-D-Glucose <=> ADP + alpha-D-Glucose 6-phosphate (R01786, EC 2.7.1.2). Catalysed by glucokinase: glk.
- D-Glucose 1-phosphate <=> alpha-D-Glucose 6-phosphate (R00959, EC 5.4.2.2). Catalysed by phosphoglucomutase: pgm (ECNA114_0627).
- Butanal <=> Butanoyl-CoA. Butanal + CoA + NAD+ <=> Butanoyl-CoA + NADH + H+ (R01172, EC 1.2.1.10). Catalysed by acetaldehyde dehydrogenase / alcohol dehydrogenase: adhE; acetaldehyde dehydrogenase: mhpF.
- Benzoyl phosphate <=> Benzoate. Benzoyl phosphate + H2O <=> Benzoate + Orthophosphate (R01421, EC 3.6.1.7). Catalysed by acylphosphatase: yccX (ECNA114_1048).
- D-Glucuronate <=> D-Fructuronate (R01482, EC 5.3.1.12). Catalysed by glucuronate isomerase: uxaC.
- Pyridoxine <=> Pyridoxal. Pyridoxine + NADP+ <=> Pyridoxal + NADPH + H+ (R01708, EC 1.1.1.65). Catalysed by pyridoxine 4-dehydrogenase: ydbC (ECNA114_1552).
- Pyridoxamine <=> Pyridoxal. Pyridoxamine + H2O + Oxygen <=> Pyridoxal + Ammonia + Hydrogen peroxide (R01710, EC 1.4.3.5). Catalysed by pyridoxamine 5'-phosphate oxidase: ECNA114_1686.
- Pyridoxine <=> Pyridoxal. Pyridoxine + Oxygen <=> Pyridoxal + Hydrogen peroxide (R01711, EC 1.4.3.5). Catalysed by pyridoxamine 5'-phosphate oxidase: ECNA114_1686.
- L-Homoserine <=> O-Phospho-L-homoserine. ATP + L-Homoserine <=> ADP + O-Phospho-L-homoserine (R01771, EC 2.7.1.39). Catalysed by homoserine kinase: thrB (ECNA114_4647).
- O-Phospho-L-homoserine <=> L-Threonine. O-Phospho-L-homoserine + H2O <=> L-Threonine + Orthophosphate (R01466, EC 4.2.3.1). Catalysed by threonine synthase: thrC (ECNA114_4648).
- L-Threonine <=> Glycine. L-Threonine <=> Glycine + Acetaldehyde (R00751, EC 4.1.2.48). Catalysed by threonine aldolase: ybjU (ECNA114_0812).
- L-Homoserine <=> L-Aspartate 4-semialdehyde. L-Homoserine + NAD+ <=> L-Aspartate 4-semialdehyde + NADH + H+ (R01773, EC 1.1.1.3). Catalysed by bifunctional aspartokinase / homoserine dehydrogenase 1: thrA; bifunctional aspartokinase / homoserine dehydrogenase 2: metL.
- L-Homoserine <=> L-Aspartate 4-semialdehyde. L-Homoserine + NADP+ <=> L-Aspartate 4-semialdehyde + NADPH + H+ (R01775, EC 1.1.1.3). Catalysed by bifunctional aspartokinase / homoserine dehydrogenase 1: thrA; bifunctional aspartokinase / homoserine dehydrogenase 2: metL.
- L-Homoserine <=> O-Succinyl-L-homoserine. Succinyl-CoA + L-Homoserine <=> CoA + O-Succinyl-L-homoserine (R01777, EC 2.3.1.46). Catalysed by homoserine O-succinyltransferase/O-acetyltransferase: metA (ECNA114_4162).
- Pectin <=> Pectate. Pectin + n H2O <=> n Methanol + Pectate (R02362, EC 3.1.1.11). Catalysed by pectinesterase: ybhC (ECNA114_0704).
- L-Rhamnose <=> L-Rhamnulose (R02437, EC 5.3.1.14). Catalysed by L-rhamnose isomerase: rhaA (ECNA114_4001).
- L-Rhamnulose <=> L-Rhamnulose 1-phosphate. ATP + L-Rhamnulose <=> ADP + L-Rhamnulose 1-phosphate (R03014, EC 2.7.1.5). Catalysed by rhamnulokinase: rhaB (ECNA114_4002).
- L-Rhamnulose 1-phosphate <=> (S)-Lactaldehyde + Glycerone phosphate. L-Rhamnulose 1-phosphate <=> Glycerone phosphate + (S)-Lactaldehyde (R02263, EC 4.1.2.19). Catalysed by rhamnulose-1-phosphate aldolase: rhaD (ECNA114_4000).
- (S)-Lactaldehyde <=> (S)-Lactate. (S)-Lactaldehyde + NAD+ + H2O <=> (S)-Lactate + NADH + H+ (R01446, EC 1.2.1.22). Catalysed by lactaldehyde dehydrogenase / glycolaldehyde dehydrogenase: aldA.
- (S)-Lactate <=> Pyruvate. (S)-Lactate + NAD+ <=> Pyruvate + NADH + H+ (R00703, EC 1.1.1.27). Catalysed by L-lactate dehydrogenase: ECNA114_4223.
- L-Rhamnonate <=> 2-Dehydro-3-deoxy-L-rhamnonate. L-Rhamnonate <=> 2-Dehydro-3-deoxy-L-rhamnonate + H2O (R03774, EC 4.2.1.90). Catalysed by L-rhamnonate dehydratase: yfaW (ECNA114_2340).
- 2-Dehydro-3-deoxy-L-rhamnonate <=> (S)-Lactaldehyde. 2-Dehydro-3-deoxy-L-rhamnonate <=> (S)-Lactaldehyde + Pyruvate (R02261, EC 4.1.2.53). Catalysed by 2-dehydro-3-deoxy-L-rhamnonate aldolase: yfaU (ECNA114_2338).
- D-Mannonate <=> D-Fructuronate. D-Mannonate + NAD+ <=> D-Fructuronate + NADH + H+ (R02454, EC 1.1.1.57). Catalysed by fructuronate reductase: ECNA114_1623, uxuB (ECNA114_4568).
- Trimethylamine N-oxide <=> Trimethylamine. Trimethylamine + 2 Ferricytochrome c + H2O <=> Trimethylamine N-oxide + 2 Ferrocytochrome c + 2 H+ (R02560, EC 1.7.2.3). Catalysed by trimethylamine-N-oxide reductase (cytochrome c): torA (ECNA114_1069); trimethylamine-N-oxide reductase (cytochrome c): bisZ (ECNA114_1936).
- N-Succinyl-LL-2,6-diaminoheptanedioate <=> LL-2,6-Diaminoheptanedioate. N-Succinyl-LL-2,6-diaminoheptanedioate + H2O <=> Succinate + LL-2,6-Diaminoheptanedioate (R02734, EC 3.5.1.18). Catalysed by succinyl-diaminopimelate desuccinylase: dapE (ECNA114_2556).
- LL-2,6-Diaminoheptanedioate <=> meso-2,6-Diaminoheptanedioate (R02735, EC 5.1.1.7). Catalysed by diaminopimelate epimerase: dapF (ECNA114_3946).
- meso-2,6-Diaminoheptanedioate <=> L-Lysine. meso-2,6-Diaminoheptanedioate <=> L-Lysine + CO2 (R00451, EC 4.1.1.20). Catalysed by diaminopimelate decarboxylase: lysA (ECNA114_2898).
- Oxamate + Carbamoyl phosphate <=> Oxalureate. Carbamoyl phosphate + Oxamate <=> Orthophosphate + Oxalureate (R02937, EC 2.1.3.5). Catalysed by oxamate carbamoyltransferase subunit AllG: ylbE (ECNA114_0495); oxamate carbamoyltransferase subunit AllH: ylbF (ECNA114_0496).
- L-Fucose <=> L-Fuculose (R03163, EC 5.3.1.25, 5.3.1.3). Catalysed by L-fucose/D-arabinose isomerase: fucI (ECNA114_2842).
- L-Fuculose <=> L-Fuculose 1-phosphate. ATP + L-Fuculose <=> ADP + L-Fuculose 1-phosphate (R03241, EC 2.7.1.51). Catalysed by L-fuculokinase: fucK (ECNA114_2843).
- L-Fuculose 1-phosphate <=> (S)-Lactaldehyde + Glycerone phosphate. L-Fuculose 1-phosphate <=> Glycerone phosphate + (S)-Lactaldehyde (R02262, EC 4.1.2.17). Catalysed by L-fuculose-phosphate aldolase: fucA (ECNA114_2839), mtnB (ECNA114_4323).
- D-Fructose <=> D-Fructose 1-phosphate. Protein N(pi)-phospho-L-histidine + D-Fructose <=> Protein histidine + D-Fructose 1-phosphate (R03232, EC 2.7.1.202). Catalysed by fructose PTS system EIIA component: ECNA114_3806; fructose PTS system EIIB component: ECNA114_3805; fructose PTS system EIIBC or EIIC component: ECNA114_2258, ECNA114_3804.
- D-Allose <=> D-Allose 6-phosphate. ATP + D-Allose <=> ADP + D-Allose 6-phosphate (R03576, EC 2.7.1.55). Catalysed by allose kinase: alsK (ECNA114_4267).
- D-Allose 6-phosphate <=> D-Allulose 6-phosphate (R09030, EC 5.3.1.6). Catalysed by ribose 5-phosphate isomerase B: rpiB.
- D-Allulose 6-phosphate <=> D-Fructose 6-phosphate (R09031, EC 5.1.3.-). Catalysed by D-allulose-6-phosphate 3-epimerase: yjcU (ECNA114_4268).
- Geraniol <=> Geranial. Geraniol + NADP+ <=> Geranial + NADPH + H+ (R03581, EC 1.1.1.183). Catalysed by alcohol/geraniol dehydrogenase (NADP+): yjgB.
- 7-Methyl-3-oxo-6-octenoyl-CoA <=> 5-Methylhex-4-enoyl-CoA + Acetyl-CoA. 7-Methyl-3-oxo-6-octenoyl-CoA + CoA <=> 5-Methylhex-4-enoyl-CoA + Acetyl-CoA (R08091, EC 2.3.1.16). Catalysed by acetyl-CoA acyltransferase: ECNA114_2433, fadA.
- (2E)-5-Methylhexa-2,4-dienoyl-CoA <=> 3-Hydroxy-5-methylhex-4-enoyl-CoA. (2E)-5-Methylhexa-2,4-dienoyl-CoA + H2O <=> 3-Hydroxy-5-methylhex-4-enoyl-CoA (R08093, EC 4.2.1.17). Catalysed by 3-hydroxyacyl-CoA dehydrogenase / enoyl-CoA hydratase / 3-hydroxybutyryl-CoA epimerase: ECNA114_2432; 3-hydroxyacyl-CoA dehydrogenase / enoyl-CoA hydratase / 3-hydroxybutyryl-CoA epimerase / enoyl-CoA isomerase: fadB.
- 3-Hydroxy-5-methylhex-4-enoyl-CoA <=> 5-Methyl-3-oxo-4-hexenoyl-CoA. 3-Hydroxy-5-methylhex-4-enoyl-CoA + NAD+ <=> 5-Methyl-3-oxo-4-hexenoyl-CoA + NADH + H+ (R08094, EC 1.1.1.35). Catalysed by 3-hydroxyacyl-CoA dehydrogenase / enoyl-CoA hydratase / 3-hydroxybutyryl-CoA epimerase: ECNA114_2432; 3-hydroxyacyl-CoA dehydrogenase / enoyl-CoA hydratase / 3-hydroxybutyryl-CoA epimerase / enoyl-CoA isomerase: fadB.
- 5-Methyl-3-oxo-4-hexenoyl-CoA <=> 3-Methylcrotonyl-CoA. 5-Methyl-3-oxo-4-hexenoyl-CoA + CoA <=> 3-Methylcrotonyl-CoA + Acetyl-CoA (R08095, EC 2.3.1.16). Catalysed by acetyl-CoA acyltransferase: ECNA114_2433, fadA.
- O-Phospho-L-serine <=> 3-Phosphonooxypyruvate. O-Phospho-L-serine + 2-Oxoglutarate <=> 3-Phosphonooxypyruvate + L-Glutamate (R04173, EC 2.6.1.52). Catalysed by phosphoserine aminotransferase: serC (ECNA114_0939).
- 2,3,4,5-Tetrahydrodipicolinate <=> (2S,4S)-4-Hydroxy-2,3,4,5-tetrahydrodipicolinate. 2,3,4,5-Tetrahydrodipicolinate + NAD+ + H2O <=> (2S,4S)-4-Hydroxy-2,3,4,5-tetrahydrodipicolinate + NADH + H+ (R04198, EC 1.17.1.8). Catalysed by 4-hydroxy-tetrahydrodipicolinate reductase: dapB (ECNA114_0016).
- 2,3,4,5-Tetrahydrodipicolinate <=> (2S,4S)-4-Hydroxy-2,3,4,5-tetrahydrodipicolinate. 2,3,4,5-Tetrahydrodipicolinate + NADP+ + H2O <=> (2S,4S)-4-Hydroxy-2,3,4,5-tetrahydrodipicolinate + NADPH + H+ (R04199, EC 1.17.1.8). Catalysed by 4-hydroxy-tetrahydrodipicolinate reductase: dapB.
- Protoanemonin <=> cis-Acetylacrylate. Protoanemonin + H2O <=> cis-Acetylacrylate (R05510, EC 3.1.1.45). Catalysed by carboxymethylenebutenolidase: ECNA114_4135.
- 2,3,4,5-Tetrahydrodipicolinate <=> N-Succinyl-2-L-amino-6-oxoheptanedioate. Succinyl-CoA + 2,3,4,5-Tetrahydrodipicolinate + H2O <=> CoA + N-Succinyl-2-L-amino-6-oxoheptanedioate (R04365, EC 2.3.1.117). Catalysed by 2,3,4,5-tetrahydropyridine-2,6-dicarboxylate N-succinyltransferase: dapD (ECNA114_0155).
- N-Succinyl-LL-2,6-diaminoheptanedioate <=> N-Succinyl-2-L-amino-6-oxoheptanedioate. N-Succinyl-LL-2,6-diaminoheptanedioate + 2-Oxoglutarate <=> N-Succinyl-2-L-amino-6-oxoheptanedioate + L-Glutamate (R04475, EC 2.6.1.17). Catalysed by acetylornithine/N-succinyldiaminopimelate aminotransferase: argD1 (ECNA114_3462).
- cis-4-Carboxymethylenebut-2-en-4-olide <=> 2-Maleylacetate. cis-4-Carboxymethylenebut-2-en-4-olide + H2O <=> 2-Maleylacetate (R03893, EC 3.1.1.45). Catalysed by carboxymethylenebutenolidase: ECNA114_4135.
- trans-3-Chloro-2-propene-1-ol <=> trans-3-Chloroallyl aldehyde. trans-3-Chloro-2-propene-1-ol + NAD+ <=> trans-3-Chloroallyl aldehyde + NADH + H+ (R05233, EC 1.1.1.1). Catalysed by S-(hydroxymethyl)glutathione dehydrogenase / alcohol dehydrogenase: adhC; acetaldehyde dehydrogenase / alcohol dehydrogenase: adhE; alcohol dehydrogenase, propanol-preferring: adhP; alcohol dehydrogenase: yiaY.
- cis-3-Chloro-2-propene-1-ol <=> cis-3-Chloroallyl aldehyde. cis-3-Chloro-2-propene-1-ol + NAD+ <=> cis-3-Chloroallyl aldehyde + NADH + H+ (R05234, EC 1.1.1.1). Catalysed by S-(hydroxymethyl)glutathione dehydrogenase / alcohol dehydrogenase: adhC; acetaldehyde dehydrogenase / alcohol dehydrogenase: adhE; alcohol dehydrogenase, propanol-preferring: adhP; alcohol dehydrogenase: yiaY.
- Benzoylacetyl-CoA <=> Benzoyl-CoA. Benzoylacetyl-CoA + CoA <=> Benzoyl-CoA + Acetyl-CoA (R05506, EC 2.3.1.16). Catalysed by acetyl-CoA acyltransferase: ECNA114_2433, fadA.
- 3-(2,3-Dihydroxyphenyl)propanoate <=> 2-Hydroxy-6-oxonona-2,4-diene-1,9-dioate. 3-(2,3-Dihydroxyphenyl)propanoate + Oxygen <=> 2-Hydroxy-6-oxonona-2,4-diene-1,9-dioate (R04376, EC 1.13.11.16). Catalysed by 2,3-dihydroxyphenylpropionate 1,2-dioxygenase: mhpB.
- 3-(3-Hydroxyphenyl)propanoic acid <=> 3-(2,3-Dihydroxyphenyl)propanoate. 3-(3-Hydroxyphenyl)propanoic acid + Oxygen + NADH + H+ <=> 3-(2,3-Dihydroxyphenyl)propanoate + H2O + NAD+ (R06786, EC 1.14.13.127). Catalysed by 3-(3-hydroxy-phenyl)propionate hydroxylase: mhpA.
- Lactoyl-CoA <=> (S)-Lactate. Lactoyl-CoA + Acetate <=> (S)-Lactate + Acetyl-CoA (R05508, EC 2.8.3.1). Catalysed by propionate CoA-transferase: ECNA114_4210, ECNA114_4424.
- cis-2-Chloro-4-carboxymethylenebut-2-en-1,4-olide <=> 2-Chloromaleylacetate. cis-2-Chloro-4-carboxymethylenebut-2-en-1,4-olide + H2O <=> 2-Chloromaleylacetate (R05511, EC 3.1.1.45). Catalysed by carboxymethylenebutenolidase: ECNA114_4135.
- trans-4-Carboxymethylenebut-2-en-4-olide <=> 2-Maleylacetate. trans-4-Carboxymethylenebut-2-en-4-olide + H2O <=> 2-Maleylacetate (R06838, EC 3.1.1.45). Catalysed by carboxymethylenebutenolidase: ECNA114_4135.
- Biuret <=> Urea-1-carboxylate. Biuret + H2O <=> Urea-1-carboxylate + Ammonia (R05563, EC 3.5.1.84). Catalysed by biuret amidohydrolase: ECNA114_4133.
- D-Mannonate <=> 2-Dehydro-3-deoxy-D-gluconate. D-Mannonate <=> 2-Dehydro-3-deoxy-D-gluconate + H2O (R05606, EC 4.2.1.8). Catalysed by mannonate dehydratase: uxuA (ECNA114_4567); mannonate dehydratase: rspA (ECNA114_1626).
- 2,5-Dichloro-carboxymethylenebut-2-en-4-olide <=> 2,5-Dichloro-4-oxohex-2-enedioate. 2,5-Dichloro-carboxymethylenebut-2-en-4-olide + H2O <=> 2,5-Dichloro-4-oxohex-2-enedioate (R06835, EC 3.1.1.45). Catalysed by carboxymethylenebutenolidase: ECNA114_4135.
- 1-Hydroxymethylnaphthalene <=> 1-Naphthaldehyde. 1-Hydroxymethylnaphthalene + NAD+ <=> 1-Naphthaldehyde + NADH + H+ (R06917, EC 1.1.1.1). Catalysed by S-(hydroxymethyl)glutathione dehydrogenase / alcohol dehydrogenase: adhC; acetaldehyde dehydrogenase / alcohol dehydrogenase: adhE; alcohol dehydrogenase, propanol-preferring: adhP; alcohol dehydrogenase: yiaY.
- (2-Naphthyl)methanol <=> 2-Naphthaldehyde. (2-Naphthyl)methanol + NAD+ <=> 2-Naphthaldehyde + NADH + H+ (R06927, EC 1.1.1.1). Catalysed by S-(hydroxymethyl)glutathione dehydrogenase / alcohol dehydrogenase: adhC; acetaldehyde dehydrogenase / alcohol dehydrogenase: adhE; alcohol dehydrogenase, propanol-preferring: adhP; alcohol dehydrogenase: yiaY.
- 3-Hydroxy-5-oxohexanoate <=> 3-Hydroxy-5-oxohexanoyl-CoA. 3-Hydroxy-5-oxohexanoate + Acetyl-CoA <=> 3-Hydroxy-5-oxohexanoyl-CoA + Acetate (R07832, EC 2.8.3.8). Catalysed by acetate CoA/acetoacetate CoA-transferase alpha subunit: atoD (ECNA114_2314); acetate CoA/acetoacetate CoA-transferase beta subunit: atoA (ECNA114_2315); acetate CoA-transferase: ydiF (ECNA114_1741).
- Trinitrotoluene <=> 4-Hydroxylamino-2,6-dinitrotoluene. Trinitrotoluene + 2 NADPH + 2 H+ <=> 4-Hydroxylamino-2,6-dinitrotoluene + 2 NADP+ + H2O (R08014, EC 1.-.-.-). Catalysed by nitroreductase: mdaA (ECNA114_0793); nitroreductase / dihydropteridine reductase: nfnB (ECNA114_0509); N-ethylmaleimide reductase: ECNA114_1698.
- 2,4-Diamino-6-nitrotoluene <=> 2,4-Diamino-6-hydroxylaminotoluene (R08034, EC 1.12.99.6). Catalysed by hydrogenase large subunit: hyaB (ECNA114_1053), hybC (ECNA114_3077); hydrogenase small subunit: hyaA (ECNA114_1052), ECNA114_3080.
- Trinitrotoluene <=> 4-Hydroxylamino-2,6-dinitrotoluene. Trinitrotoluene + 2 NADH + 2 H+ <=> 4-Hydroxylamino-2,6-dinitrotoluene + 2 NAD+ + H2O (R08017, EC 1.-.-.-). Catalysed by nitroreductase: mdaA; nitroreductase / dihydropteridine reductase: nfnB; N-ethylmaleimide reductase: ECNA114_1698.
- Trinitrotoluene <=> 2-Hydroxylamino-4,6-dinitrotoluene. Trinitrotoluene + 2 NADH + 2 H+ <=> 2-Hydroxylamino-4,6-dinitrotoluene + 2 NAD+ + H2O (R08042, EC 1.-.-.-). Catalysed by nitroreductase: mdaA; nitroreductase / dihydropteridine reductase: nfnB; N-ethylmaleimide reductase: ECNA114_1698.
- Nerol <=> cis-Citral. Nerol + NADP+ <=> cis-Citral + NADPH + H+ (R08083, EC 1.1.1.183). Catalysed by alcohol/geraniol dehydrogenase (NADP+): yjgB.
- 5-Fluoromuconolactone <=> 2-Maleylacetate. 5-Fluoromuconolactone + H2O <=> 2-Maleylacetate + Hydrofluoric acid (R08120, EC 3.1.1.45). Catalysed by carboxymethylenebutenolidase: ECNA114_4135.
- 4-Fluoromuconolactone <=> 2-Maleylacetate. 4-Fluoromuconolactone + H2O <=> 2-Maleylacetate + Hydrofluoric acid (R08121, EC 3.1.1.45). Catalysed by carboxymethylenebutenolidase: ECNA114_4135.
- 2,3,5-Trichlorodienelactone <=> 2,3,5-Trichloromaleylacetate. 2,3,5-Trichlorodienelactone + H2O <=> 2,3,5-Trichloromaleylacetate (R09136, EC 3.1.1.45). Catalysed by carboxymethylenebutenolidase: ECNA114_4135.
- 3-Chloro-2-methyldienelactone <=> 3-Chloro-2-methylmaleylacetate. 3-Chloro-2-methyldienelactone + H2O <=> 3-Chloro-2-methylmaleylacetate (R09220, EC 3.1.1.45). Catalysed by carboxymethylenebutenolidase: ECNA114_4135.
- 2-Chloro-5-methyl-cis-dienelactone <=> 2-Chloro-5-methylmaleylacetate. 2-Chloro-5-methyl-cis-dienelactone + H2O <=> 2-Chloro-5-methylmaleylacetate (R09222, EC 3.1.1.45). Catalysed by carboxymethylenebutenolidase: ECNA114_4135.
- (R)-Lactate <=> Methylglyoxal. (R)-Lactate <=> Methylglyoxal + H2O (R09796, EC 4.2.1.130). Catalysed by D-lactate dehydratase / protein deglycase: yedU (ECNA114_1913).
- Methanesulfonic acid <=> Sulfite. Methanesulfonic acid + Reduced FMN + Oxygen <=> FMN + Sulfite + H2O + Formaldehyde (R10206, EC 1.14.14.34, 1.14.14.5). Catalysed by FMN reductase: ycbP (ECNA114_1023); alkanesulfonate monooxygenase: ycbN (ECNA114_1021).
- 3,24-Dioxocholest-4-en-26-oyl-CoA <=> 3-Oxochol-4-en-24-oyl-CoA. 3,24-Dioxocholest-4-en-26-oyl-CoA + CoA <=> 3-Oxochol-4-en-24-oyl-CoA + Propanoyl-CoA (R13467, EC 2.3.1.16). Catalysed by acetyl-CoA acyltransferase: ECNA114_2433, fadA.
- 3,22-Dioxochol-4-en-24-oyl-CoA <=> 3-Oxopregnene-20-carboxyl-CoA. 3,22-Dioxochol-4-en-24-oyl-CoA + CoA <=> 3-Oxopregnene-20-carboxyl-CoA + Acetyl-CoA (R13471, EC 2.3.1.16). Catalysed by acetyl-CoA acyltransferase: ECNA114_2433, fadA.
- 3-[(3aS,4S,5R,7aS)-5-Hydroxy-7a-methyl-1-oxooctahydro-1H-inden-4-yl]-3-oxopropanoyl-CoA <=> (3aS,4S,5R,7aS)-5-Hydroxy-7a-methyl-1-oxooctahydro-1H-indene-4-carboxyl-CoA + Acetyl-CoA. 3-[(3aS,4S,5R,7aS)-5-Hydroxy-7a-methyl-1-oxooctahydro-1H-inden-4-yl]-3-oxopropanoyl-CoA + CoA <=> (3aS,4S,5R,7aS)-5-Hydroxy-7a-methyl-1-oxooctahydro-1H-indene-4-carboxyl-CoA + Acetyl-CoA (R13479, EC 2.3.1.16). Catalysed by acetyl-CoA acyltransferase: ECNA114_2433, fadA.
- 9-Carboxy-6-methyl-3,7-dioxononanoyl-CoA <=> 7-Carboxy-4-methyl-5-oxoheptanoyl-CoA. 9-Carboxy-6-methyl-3,7-dioxononanoyl-CoA + CoA <=> 7-Carboxy-4-methyl-5-oxoheptanoyl-CoA + Acetyl-CoA (R13483, EC 2.3.1.16). Catalysed by acetyl-CoA acyltransferase: ECNA114_2433, fadA.
- Triuret <=> 1-Carboxybiuret. Triuret + H2O <=> 1-Carboxybiuret + Ammonia (R13636, EC 3.5.2.-). Catalysed by triuret hydrolase: ECNA114_4133.

[Other genes on the map]
- kduI (ECNA114_2903): 4-deoxy-L-threo-5-hexosulose-uronate ketol-isomerase [K01815; EC 5.3.1.17]
- fucU (ECNA114_2844): Fucose operon fucU protein [K02431; EC 5.1.3.29]
- torC (ECNA114_1068): Cytochrome c-type protein [K03532]
- torD (ECNA114_1070): Chaperone protein [K03533]
- fdx (ECNA114_2603): Ferredoxin [K04755]
- yecK (ECNA114_1937): Cytochrome c-type protein [K07821]

[Modules complete in this genome]
- Pentose phosphate pathway (Pentose phosphate cycle) (M00004)
- Pentose phosphate pathway, oxidative phase, glucose-6P => ribulose-5P (M00006)
- Pentose phosphate pathway, non-oxidative phase, fructose-6P => ribose-5P (M00007)
- Entner-Doudoroff pathway, glucose-6P => glyceraldehyde-3P + pyruvate (M00008)
- Assimilatory sulfate reduction, sulfate => H2S (M00176)
- Trans-cinnamate degradation, trans-cinnamate => acetyl-CoA (M00545)
- Ascorbate degradation, ascorbate => D-xylulose-5P (M00550)
- Dissimilatory nitrate reduction, nitrate => ammonia (M00530)
- Galacturonate degradation, bacteria, galacturonate => pyruvate + glyceraldehyde-3P (M00631)
- Phosphate acetyltransferase-acetate kinase pathway, acetyl-CoA => acetate (M00579)
- CAM (Crassulacean acid metabolism), dark (M00168)
- Lysine degradation, bacteria, L-lysine => succinate (M00956)
- Methylcitrate cycle (M00982)
